One subsystem of SRR9206338.asm1 (Gibbons-Lab/2021_microbiome_course_data), a genome-scale metabolic model of an organism or community that the file does not name: 11 reactions and 3 genes.
The model file names no subsystems; reactions are grouped by the subsystem or pathway that their identifiers have in BiGG, VMH, KEGG or MetaCyc, so a group may be only a fragment of its pathway.

1. TNT nitroreductase 4 Hydroxylamino 2 6 dinitrotoluene
   H+ + 2 Nicotinamide adenine dinucleotide phosphate - reduced + 2 4 6 Trinitrotoluene → 4 Hydroxylamino 2 6 dinitrotoluene + H2O + 2 Nicotinamide adenine dinucleotide phosphate  (cytosol)
   Genes: k141_16_2

2. 2 4 6 dinitrotoluene meisenheimer dihydrideTNT derived hydroxylamines condensation
   4 Hydroxylamino 2 6 dinitrotoluene + 2 4 6 trinitrotoluene Meisenheimer dihydride complex → N N bis 3 5 dinitrotolyl amine + H2O + Nitrite  (cytosol)
   Genes: none (spontaneous)

3. N N bis 3 5 dinitrotolyl  amine extrusion pump
   N N bis 3 5 dinitrotolyl amine [cytosol] + H+ [periplasm] → N N bis 3 5 dinitrotolyl amine [extracellular space] + H+ [cytosol]
   Genes: k141_29_71 and k141_49_47

4. TNT nitroreductase 4 Hydroxylamino 2 6 dinitrotoluene
   H+ + 2 Nicotinamide adenine dinucleotide - reduced + 2 4 6 Trinitrotoluene → 4 Hydroxylamino 2 6 dinitrotoluene + H2O + 2 Nicotinamide adenine dinucleotide  (cytosol)
   Genes: k141_16_2

5. TNT nitroreductase 2 Hydroxylamino 4 6 dinitrotoluene
   H+ + 2 Nicotinamide adenine dinucleotide phosphate - reduced + 2 4 6 Trinitrotoluene → 2 Hydroxylamino 4 6 dinitrotoluene + H2O + 2 Nicotinamide adenine dinucleotide phosphate  (cytosol)
   Genes: k141_16_2

6. 2 4 6 dinitrotoluene meisenheimer dihydrideTNT derived hydroxylamines condensation
   2 Hydroxylamino 4 6 dinitrotoluene + 2 4 6 trinitrotoluene Meisenheimer dihydride complex → N 2 methyl 3 5 dinitrophenyl 4 methyl 3 5 dinitroaniline + H2O + Nitrite  (cytosol)
   Genes: none (spontaneous)

7. N  2 methyl 3 5 dinitrophenyl  4 methyl 3 5 dinitroaniline extrusion pump
   N 2 methyl 3 5 dinitrophenyl 4 methyl 3 5 dinitroaniline [cytosol] + H+ [periplasm] → N 2 methyl 3 5 dinitrophenyl 4 methyl 3 5 dinitroaniline [extracellular space] + H+ [cytosol]
   Genes: k141_29_71 and k141_49_47

8. TNT nitroreductase 2 Hydroxylamino 4 6 dinitrotoluene
   H+ + 2 Nicotinamide adenine dinucleotide - reduced + 2 4 6 Trinitrotoluene → 2 Hydroxylamino 4 6 dinitrotoluene + H2O + 2 Nicotinamide adenine dinucleotide  (cytosol)
   Genes: k141_16_2

9. TNT nitroreductase Meisenheimer monohydride complex forming
   H+ + Nicotinamide adenine dinucleotide phosphate - reduced + 2 2 4 6 Trinitrotoluene → Nicotinamide adenine dinucleotide phosphate + 2 2 4 6 Trinitrotoluene Meisenheimer monohydride complex  (cytosol)

10. TNT nitroreductase Meisenheimer dihydride complex forming
   H+ + Nicotinamide adenine dinucleotide phosphate - reduced + 2 2 4 6 Trinitrotoluene Meisenheimer monohydride complex → Nicotinamide adenine dinucleotide phosphate + 2 2 4 6 trinitrotoluene Meisenheimer dihydride complex  (cytosol)

11. 2 4 6 trinitrotoluene extrusion pump
   H+ [periplasm] + 2 4 6 Trinitrotoluene [cytosol] → H+ [cytosol] + 2 4 6 Trinitrotoluene [extracellular space]
   Genes: k141_29_71 and k141_49_47

Genes: k141_29_71, k141_49_47, k141_16_2

Subsystem: Xenobiotic tolerance